# Nitrogen cycle - Mycolicibacterium phocaicum
KEGG pathway mphu01310
Organism: Mycolicibacterium phocaicum (Prokaryotes > Bacteria > Actinomycetota > Mycolicibacterium)
Projected from a reference pathway through KEGG orthologs, so not all of it need apply to this organism.
Class: Pathway map

Dissimilatory nitrate reduction, nitrate => ammonia (module M00530, complete in this genome):
Step 1: Nitrate => Nitrite. Nitrite + Acceptor + H2O <=> Nitrate + Reduced acceptor (R00798, EC 1.7.99.-). Catalysed by nitrate reductase / nitrite oxidoreductase, alpha subunit: MPHO_39570; nitrate reductase / nitrite oxidoreductase, beta subunit: narH (MPHO_39580); nitrate reductase gamma subunit: MPHO_39600. Alternatively: Nitrate + Hydroquinone <=> Nitrite + Quinone + H2O (R09497, EC 1.7.5.1). Catalysed by nitrate reductase / nitrite oxidoreductase, alpha subunit: MPHO_39570; nitrate reductase / nitrite oxidoreductase, beta subunit: narH; nitrate reductase gamma subunit: MPHO_39600.
Step 2: Nitrite => Ammonia. Ammonia + 3 NAD+ + 2 H2O <=> Nitrite + 3 NADH + 3 H+ (R00787, EC 1.7.1.15). Catalysed by nitrite reductase (NADH) large subunit: nirB (MPHO_33330); nitrite reductase (NADH) small subunit: MPHO_33320.

Modules complete in this genome:
Dissimilatory nitrate reduction, nitrate => ammonia (M00530)
